Cardiolipin Biosynthesis CL(12:0/15:0/16:0/27:1(11Z)) (SMP0006068, PW006866)

Organism: Saccharomyces cerevisiae
Category: Metabolic

Summary
The biosynthesis of cardiolipin (CL) begins in the endoplasmic reticulum. Glycerone phosphate interacts with an NADPH resulting in the release of NADP and glycerol 3-phosphate. Glycerol 3-phosphate reacts with glycerol-3-phosphate O-acyltransferase resulting in the release of 1-acyl-sn-glycerol 3-phosphate (lysophosphatidic acid or LysoPA). The resulting compound reacts with an acyl-CoA via lysophosphatidate acyltransferase, resulting in the release of a phosphatidic acid (PA or 1,2-diacyl-sn-glycerol 3-phosphate). Phosphatidic acid is transported to the mitochondrial outer membrane. Once in, it gets transported into the mitochondrial inner membrane. The phosphatidic acid reacts with cytidine triphosphate through a phosphatidate cytidyltransferase resulting in the release of a CDP-diacylglycerol (CDP-DG). The resulting compound reacts with a glycerol 3-phosphate through a CDP-diacylglycerol-glycerol-3-phosphate 3-phosphatidyltransferase resulting in the release of cytidine monophosphate and phosphatidylglycerophosphate (PGP). PGP reacts with phosphatidylglycerophosphatase GEP4 resulting in the release of phosphatidylglycerol (PG). PG reacts with a CDP-DG through a cardiolipin synthase resulting in the release of CL and cytidine monophosphate. Cardiolipin remodelling begins with the removal of an acyl chain to form 1-monolysocardiolipin (1-MLCL) via the lipase Cld1p. This is followed by the enzyme Taz1p transferring an acyl chain from a phospholipid (e.g. phosphatidylcholine) to reform cardiolipin.

Reactions and transport
1. Hydrogen Ion + Glycerone phosphate + NADPH => NADP + Glycerol 3-phosphate
2. (2E)-Hexadecenoyl-CoA + Glycerol 3-phosphate => Coenzyme A + 1-palmitoylglycerol 3-phosphate; catalysed by Glycerol-3-phosphate O-acyltransferase (GPT2, SCT1)
3. Palmityl-CoA + 1-palmitoylglycerol 3-phosphate => Coenzyme A + PA(12:0/15:0); catalysed by oleoyl-CoA: lysophosphatidate acyltransferase (LOA1, ALE1, TGL4, SLC1, TGL5)
4. Transport: PA(12:0/15:0) [Mitochondrial Outer Membrane] => PA(12:0/15:0) [Inner Membrane]; transporter: Ups1/Mdm35p heterodimer (UPS1, MDM35)
5. Transport: PA(12:0/15:0) [Endoplasmic Reticulum] => PA(12:0/15:0) [Mitochondrial Outer Membrane]; transporter: ERMES COMPLEX (MMM1, MDM12, MDM10, MDM34)
6. Cytidine triphosphate + Hydrogen Ion + PA(12:0/15:0) => CDP-DG(12:0/15:0) + Pyrophosphate; catalysed by Phosphatidate cytidylyltransferase (CDS1, TAM41); EC 2.7.7.41
7. CDP-DG(12:0/15:0) + Glycerol 3-phosphate => Cytidine monophosphate + PGP(16:0/16:0) + Hydrogen Ion; catalysed by CDP-diacylglycerol--glycerol-3-phosphate 3-phosphatidyltransferase (PGS1); EC 2.7.8.5
8. Water + PGP(16:0/16:0) => PG(16:0/16:0) + Phosphate; catalysed by Phosphatidylglycerophosphatase GEP4, mitochondrial (GEP4); EC 3.1.3.27
9. PG(16:0/16:0) + CDP-DG(16:0/27:1(11Z)) => Cytidine monophosphate + CL(12:0/15:0/16:0/27:1(11Z)) + Hydrogen Ion; catalysed by Cardiolipin synthase (CMP-forming) (CRD1); EC 2.7.8.41
10. CL(12:0/15:0/16:0/27:1(11Z)) => CL(12:0/15:0/16:0/27:1(11Z)) (the change is not specified)
11. CL(12:0/15:0/16:0/27:1(11Z)) => 1-MLCL(0:0/12:0/15:0/16:0); catalysed by lipase Cldp1 (CENPK1137D_3078)
12. 1-MLCL(0:0/12:0/15:0/16:0) => 2-MLCL(12:0/15:0/16:0/0:0)
13. 2-MLCL(12:0/15:0/16:0/0:0) => 2-MLCL(12:0/15:0/16:0/0:0) (the change is not specified)
14. 2-MLCL(12:0/15:0/16:0/0:0) => CL(12:0/15:0/16:0/27:1(11Z)); catalysed by transacylase Taz1p (CENPK1137D_1833)

Proteins
Glycerol-3-phosphate O-acyltransferase 2 (GPT2, P36148); Glycerol-3-phosphate O-acyltransferase 1 (SCT1, P32784); acyl-CoA:lyso-phospholipid acyltransferase (ALE1, Q08548); Probable 1-acyl-sn-glycerol-3-phosphate acyltransferase (SLC1, P33333); Lipase 4 (TGL4, P36165); Lysophosphatidic acid:oleoyl-CoA acyltransferase 1 (LOA1, Q06508); Lipase 5 (TGL5, Q12043); CDP-diacylglycerol--glycerol-3-phosphate 3-phosphatidyltransferase (PGS1, P25578); Phosphatidate cytidylyltransferase, mitochondrial (TAM41, P53230); Phosphatidylglycerophosphatase GEP4, mitochondrial (GEP4, P38812); Protein UPS1, mitochondrial (UPS1, Q05776); Mitochondrial distribution and morphology protein 34 (MDM34, P53083); Phosphatidate cytidylyltransferase (CDS1, P38221); Mitochondrial distribution and morphology protein 35 (MDM35, O60200); Maintenance of mitochondrial morphology protein 1 (MMM1, P41800); Mitochondrial distribution and morphology protein 10 (MDM10, P18409); Mitochondrial distribution and morphology protein 12 (MDM12, Q92328); Cardiolipin synthase (CMP-forming) (CRD1, Q07560); lipase Cldp1 (CENPK1137D_3078, N1P9W4); transacylase Taz1p (CENPK1137D_1833, N1NWI7)

Metabolites
(2E)-Hexadecenoyl-CoA; 1-MLCL(0:0/12:0/15:0/16:0); 1-palmitoylglycerol 3-phosphate; 2-MLCL(12:0/15:0/16:0/0:0); CDP-DG(12:0/15:0); CDP-DG(16:0/27:1(11Z)); CL(12:0/15:0/16:0/27:1(11Z)); Coenzyme A; Cytidine monophosphate; Cytidine triphosphate; Glycerol 3-phosphate; Glycerone phosphate; Hydrogen Ion; NADP; NADPH; PA(12:0/15:0); PG(16:0/16:0); PGP(16:0/16:0); Palmityl-CoA; Phosphate; Pyrophosphate; Water